One subsystem of Path2Models BMID000000142159, a genome-scale metabolic model of Listeria monocytogenes SLCC2479: 7 reactions and 7 genes.
The model assigns no subsystems; reactions are grouped by the KEGG pathway of their KEGG reaction, so a group may be only a fragment of its pathway. Arrows are two-way because the pipeline did not curate directions.

1. ATP:D-glucose 6-phosphotransferase, EC 2.7.1.1, 2.7.1.2
   H(+) + beta-D-glucose 6-phosphate(2-) + ADP ⇌ ATP + D-glucopyranose  (intracellular)
   Genes: LMOSLCC2479_1399

2. 1D-myo-Inositol 3-phosphate phosphohydrolase, EC 3.1.3.25
   H2O + 1D-myo-inositol 3-phosphate(2-) ⇌ myo-inositol + phosphate  (intracellular)
   Genes: LMOSLCC2479_1079

3. dTDP-6-deoxy-L-talose:NADP+ 4-oxidoreductase, EC 1.1.1.133, 1.1.1.134
   H(+) + dTDP-4-dehydro-6-deoxy-L-mannose(2-) + NADPH ⇌ NADP(+) + dTDP-6-deoxy-beta-L-mannose  (intracellular)
   Genes: LMOSLCC2479_1098

4. dTDP-4-dehydro-6-deoxy-D-glucose 3,5-epimerase, EC 5.1.3.13
   dTDP-4-dehydro-6-deoxy-L-mannose(2-) ⇌ dTDP-4-dehydro-6-deoxy-alpha-D-glucose  (intracellular)
   Genes: LMOSLCC2479_1096

5. dTDPglucose 4,6-hydro-lyase, EC 4.2.1.46
   H2O + dTDP-4-dehydro-6-deoxy-alpha-D-glucose ⇌ dTDP-alpha-D-glucose  (intracellular)
   Genes: LMOSLCC2479_1097

6. dTTP:alpha-D-glucose-1-phosphate thymidylyltransferase, EC 2.7.7.24, 2.7.7.33
   H(+) + diphosphate(3-) + dTDP-alpha-D-glucose ⇌ H(+) + dTTP(3-) + alpha-D-glucose 1-phosphate(2-)  (intracellular)
   Genes: LMOSLCC2479_1094

7. alpha-D-Glucose 1-phosphate 1,6-phosphomutase, EC 5.4.2.2, 5.4.2.5
   beta-D-glucose 6-phosphate(2-) ⇌ alpha-D-glucose 1-phosphate(2-)  (intracellular)
   Genes: LMOSLCC2479_2536

Subsystem: Streptomycin biosynthesis